Isoquinoline alkaloid biosynthesis in Haloquadratum walsbyi (strain DSM 16854 / JCM 12705 / C23)
Subsystem of Path2Models BMID000000142092, a genome-scale metabolic model of Haloquadratum walsbyi (strain DSM 16854 / JCM 12705 / C23). It holds 2 reactions and 3 genes.
The model assigns no subsystems; reactions are grouped by the KEGG pathway of their KEGG reaction, so a group may be only a fragment of its pathway. Arrows are two-way because the pipeline did not curate directions.

1. L-tyrosine:2-oxoglutarate aminotransferase (MNXR32524_i), EC 2.6.1.1, 2.6.1.5, 2.6.1.57, 2.6.1.9
   2-oxoglutarate + L-tyrosine zwitterion ⇌ 3-(4-hydroxyphenyl)pyruvate + L-glutamate  (intracellular)
   Genes: HQRW_RS03490 or HQRW_RS08690 or hisC

2. L-Tyrosine:oxygen oxidoreductase (deaminating) (MNXR14134_i), EC 1.4.3.2
   H(+) + H2O + dioxygen + L-tyrosine zwitterion ⇌ H(+) + NH4(+) + 3-(4-hydroxyphenyl)pyruvate + hydrogen peroxide  (intracellular)
   Genes: HQRW_RS03490 or HQRW_RS08690 or hisC